A_putredinis (behzadk/ParaGEM): Exchange and demand reactions
Organism: an organism or community that the file does not name
92 reactions.

Boundary reactions, extracellular space, both ways: H2O; H+; 2-Phosphoglycolate; 3,4-Dihydroxybenzoate; 3-Methylbutanoic acid; 3-Phospho-D-glycerate; Chloride; Dextrin; 4-Aminobutanoate; Acetoacetate; Acetaldehyde; N-Acetyl-D-glucosamine; Acetate; Phosphate; Adenosine; Inosine; Ammonium; L-Asparagine; D-Alanine; L-Glutamine; L-Arginine; Cys-Gly; Fe3+; L-Phenylalanine; Potassium; Butyrate (n-C4:0); Benzoate; Calcium; Magnesium; Mn2+; Co2+; Zinc; Succinate; CO2; Cu2+; L-Glutamate; Cytidine; Deoxyadenosine; Deoxyinosine; Deoxycytidine; Deoxyguanosine; Deoxyuridine; Tetradecanoate (n-C14:0); Ethanolamine; Fe2+; Folate; Sn-Glycero-3-phosphoethanolamine; Galactitol; D-Glucosamine 6-phosphate; D-Glucuronate; Glycerol 3-phosphate; D-Glyceraldehyde; Glycolate; Guanosine; Hydrogen sulfide; Protoheme; L-Histidine; Indole 3 acetaldehyde; L-Isoleucine; Indole; Isethionate; L-alanine-L-glutamate; Maltoheptaose; D-Mannose 1-phosphate; L-Methionine Sulfoxide; L-methionine-R-sulfoxide; Undecaprenyl-diphospho-N-acetylmuramoyl-(N-acetylglucosamine)-L-ala-D-glu-meso-2,6-diaminopimeloyl-D-ala-D-ala; Undecaprenyl diphosphate; NMN; Nitrite; Uridine; Octanoate (n-C8:0); Phthiocerol dimycocerosate A (Mtb); L-Prolinylglycine; Putrescine; Pyridoxine; Pyridoxal; Quinate; Sulfate; L-Valine; Spermidine; Urea; Shikimate; Sucrose; D-tartrate; Thymidine; Undecaprenyl phosphate; Uracil; Xanthosine.

Boundary reactions, cytosol, leaves the system: P-Cresol; 4-Hydroxy-benzyl alcohol; 5'-deoxyribose.